Bacillus_amyloliquefaciens_strain_ONU_553_SEED_model (emmamglass/reconstructor): Chloroalkane and chloroalkene degradation
Organism: Bacillus amyloliquefaciens
3 reactions and 4 genes.
The model file names no subsystems; reactions are grouped by the subsystem or pathway that their identifiers have in BiGG, VMH, KEGG or MetaCyc, so a group may be only a fragment of its pathway.

reaction | equation | compartment | EC | gene rule | PMID
rxn14054_c0: trans-3-Chloro-2-propene-1-ol:NAD+ oxidoreductase | NAD + trans-3-Chloro-2-propene-1-ol <-> NADH + H+ + 3-Chloroallyl aldehyde | cytosol_0 | 1.1.1.1 | fig|1390.556.peg.1956 or fig|1390.556.peg.537 or fig|1390.556.peg.1835 | -
rxn14089_c0: cis-3-Chloro-2-propene-1-ol:NAD+ oxidoreductase | NAD + cis-3-Chloro-2-propene-1-ol <-> NADH + H+ + cis-3-Chloroallyl aldehyde | cytosol_0 | 1.1.1.1 | fig|1390.556.peg.1835 or fig|1390.556.peg.1956 or fig|1390.556.peg.537 | -
rxn00428_c0: dichloromethane chloride lyase adding H2O chloride hydrolysing formaldehyde forming | H2O + Dichloromethane <-> Formaldehyde + 2 H+ + 2 Cl- | cytosol_0 | 4.5.1.3 | fig|1390.556.peg.1196 | -

Genes: fig|1390.556.peg.1956, fig|1390.556.peg.537, fig|1390.556.peg.1835, fig|1390.556.peg.1196